Cardiolipin Biosynthesis CL(i-15:0/19:0/i-19:0/a-25:0) (SMP0711034)

Organism: Rattus norvegicus
Category: Metabolite Pathway / Metabolic
Propagated by homology from SMP0245823

Description
Cardiolipin (CL) is an important component of the inner mitochondrial membrane where it constitutes about 20% of the total lipid composition. It is essential for the optimal function of numerous enzymes that are involved in mitochondrial energy metabolism (Wikipedia). Cardiolipin biosynthesis occurs mainly in the mitochondria, but there also exists an alternative synthesis route for CDP-diacylglycerol that takes place in the endoplasmic reticulum. This second route may supplement this pathway. All membrane-localized enzymes are coloured dark green in the image. First, dihydroxyacetone phosphate (or glycerone phosphate) from glycolysis is used by the cytosolic enzyme glycerol-3-phosphate dehydrogenase [NAD(+)] to synthesize sn-glycerol 3-phosphate. Second, the mitochondrial outer membrane enzyme glycerol-3-phosphate acyltransferase esterifies an acyl-group to the sn-1 position of sn-glycerol 3-phosphate to form 1-acyl-sn-glycerol 3-phosphate (lysophosphatidic acid or LPA). Third, the enzyme 1-acyl-sn-glycerol-3-phosphate acyltransferase converts LPA into phosphatidic acid (PA or 1,2-diacyl-sn-glycerol 3-phosphate) by esterifying an acyl-group to the sn-2 position of the glycerol backbone. PA is then transferred to the inner mitochondrial membrane to continue cardiolipin synthesis. Fourth, magnesium-dependent phosphatidate cytidylyltransferase catalyzes the conversion of PA into CDP-diacylglycerol. Fifth, CDP-diacylglycerol--glycerol-3-phosphate 3-phosphatidyltransferase synthesizes phosphatidylglycerophosphate (PGP). Sixth, phosphatidylglycerophosphatase and protein-tyrosine phosphatase dephosphorylates PGP to form phosphatidylglycerol (PG). Last, cardiolipin synthase catalyzes the synthesis of cardiolipin by transferring a phosphatidyl group from a second CDP-diacylglycerol to PG. It requires a divalent metal cation cofactor.

References
PMID 15057822, PMID 22673903, PMID 15489334, PMID 15632090